Teichoic acid biosynthesis - Sulfurospirillum diekertiae JPD-1
KEGG pathway sulj00552
Organism: Sulfurospirillum diekertiae JPD-1 (Prokaryotes > Bacteria > Campylobacterota > Sulfurospirillum)
Genes are placed on KEGG's reference pathway by orthology. The organism may not use every step.
Class: Metabolism > Glycan biosynthesis and metabolism

Teichoic acids (TAs) are a class of cell surface glycopolymers found in the cell wall of Gram-positive bacteria. They are anionic polymers consisting of glycerol phosphate (GroP) or ribitol phosphate (RboP) repeat units linked by phosphodiester bonds. There are two types of teichoic acids: wall teichoic acid (WTA), which is attached to peptidoglycan by a disaccharide linkage unit, and lipoteichoic acid (LTA), which is attached to the plasma membrane by the Glc-DAG anchor. The repat units of both WTA and LTA may further be modified by glycosyl residues and/or D-alanine esters, generating structural variations.

Reactions:
  di-trans,poly-cis-Undecaprenyl diphosphate => di-trans,poly-cis-Undecaprenyl phosphate. di-trans,poly-cis-Undecaprenyl diphosphate + H2O <=> di-trans,poly-cis-Undecaprenyl phosphate + Orthophosphate (R05627, EC 3.6.1.27). Catalysed by undecaprenyl-diphosphatase: SJPD1_2491; undecaprenyl-diphosphatase: SJPD1_2708.
  UDP-N-acetyl-D-glucosamine + di-trans,poly-cis-Undecaprenyl phosphate => N-Acetyl-alpha-D-glucosaminyl-diphospho-ditrans,octacis-undecaprenol. UDP-N-acetyl-D-glucosamine + di-trans,poly-cis-Undecaprenyl phosphate <=> N-Acetyl-alpha-D-glucosaminyl-diphospho-ditrans,octacis-undecaprenol + UMP (R12859, EC 2.7.8.33). Catalysed by UDP-GlcNAc:undecaprenyl-phosphate/decaprenyl-phosphate GlcNAc-1-phosphate transferase: SJPD1_2225.
